E. coli iJR904 (bioasp/meneco-pp): Alternate Carbon Metabolism
Organism: an organism or community that the file does not name
126 reactions.
The model file names no subsystems; reactions are grouped by the subsystem or pathway that their identifiers have in BiGG, VMH, KEGG or MetaCyc, so a group may be only a fragment of its pathway.

- 2-Dehydro-D-gluconate + H+ + NADH → D-Gluconate + NAD+ in the cytosol. 2-dehydro-D-gluconate reductase (NADH), no gene assigned.
- 2-Dehydro-D-gluconate + H+ + NADPH → NADP+ + D-Gluconate in the cytosol. 2-dehydro-D-gluconate reductase (NADPH) (EC 1.1.1.215), no gene assigned.
- 2-Dehydro-L-gulonate + H+ + NADH → idon-L + NAD+ in the cytosol. 2-dehydro-L-gulonate reductase (NADH), no gene assigned.
- 5-Dehydro-D-gluconate + H+ + NADH ⇌ idon-L + NAD+ in the cytosol. L-idonate 5-dehydrogenase (EC 1.1.1.264, 1.1.1.366), no gene assigned.
- 2-Dehydro-L-gulonate + H+ + NADPH → NADP+ + idon-L in the cytosol. 2-dehydro-L-gulonate reductase (NADPH), no gene assigned.
- 3-hydroxycinnamic acid + H+ + NADH + O2 → 2,3-dihydroxicinnamic acid + H2O + NAD+ in the cytosol. 3-hydroxycinnamate hydroxylase (EC 1.14.13.127), no gene assigned.
- 2,3-dihydroxicinnamic acid + O2 → H+ + 2-hydroxy-6-ketononatrienedioate in the cytosol. 2,3-dihydroxycinnamate 1,2-dioxygenase (EC 1.13.11.16), no gene assigned.
- 3-(3-hydroxy-phenyl)propionate + H+ + NADH + O2 → H2O + NAD+ + 3-(2,3-Dihydroxyphenyl)propanoate in the cytosol. 3-(3-hydroxy-phenyl)propionate hydroxylase (EC 1.14.13.127), no gene assigned.
- 3-(2,3-Dihydroxyphenyl)propanoate + O2 → 2-Hydroxy-6-oxonona-2,4-diene-1,9-dioate + H+ in the cytosol. 2,3-dihydroxypheylpropionate 1,2-dioxygenase (EC 1.13.11.16), no gene assigned.
- H2O + 2-Hydroxy-6-oxonona-2,4-diene-1,9-dioate → Succinate + H+ + 2-Oxopent-4-enoate in the cytosol. 2-hydroxy-6-ketonona-2,4-dienedioic acid hydrolase (EC 3.7.1.14), no gene assigned.
- H2O + 2-Oxopent-4-enoate → 4-Hydroxy-2-oxopentanoate in the cytosol. 2-oxopent-4-enoate hydratase (EC 4.2.1.80), no gene assigned.
- Methylisocitrate ⇌ Pyruvate + Succinate in the cytosol. Methylisocitrate lyase (EC 4.1.3.30), no gene assigned.
- 1,4-alpha-D-glucan → Maltohexaose in the cytosol. Alpha-amylase, no gene assigned.
- Maltose C12H22O11 + Maltohexaose → glc-D + Maltoheptaose in the cytosol. Amylomaltase (maltohexaose) (EC 2.4.1.25), no gene assigned.
- Acetyl-CoA + glc-D ⇌ acglc-D + CoA in the cytosol. D-glucose O-acetyltransferase (EC 2.3.1.79), no gene assigned.
- glc-D ⇌ D-Fructose in the cytosol. Xylose isomerase (EC 5.3.1.5), no gene assigned.
- ATP C10H12N5O13P3 + D-Fructose → ADP C10H12N5O10P2 + H+ + D-Fructose 6-phosphate in the cytosol. Hexokinase (D-fructose:ATP) (EC 2.7.1.1, 2.7.1.4), no gene assigned.
- Allulose 6-phosphate ⇌ D-Fructose 6-phosphate in the cytosol. Allulose 6-phosphate epimerase (EC 5.1.3, 5.1.3.-), no gene assigned.
- D-Mannitol 1-phosphate + NAD+ ⇌ H+ + D-Fructose 6-phosphate + NADH in the cytosol. Mannitol-1-phosphate 5-dehydrogenase (EC 1.1.1.17), no gene assigned.
- D-Mannose 6-phosphate ⇌ D-Fructose 6-phosphate in the cytosol. Mannose-6-phosphate isomerase (EC 5.3.1.8), no gene assigned.
- NAD+ + D-Sorbitol 6-phosphate ⇌ H+ + D-Fructose 6-phosphate + NADH in the cytosol. Sorbitol-6-phosphate dehydrogenase (EC 1.1.1.140), no gene assigned.
- H2O + Maltoheptaose → Maltohexaose + glc-D in the cytosol. Maltodextrin glucosidase (maltoheptaose) (EC 3.2.1.20), no gene assigned.
- Maltoheptaose + Phosphate ⇌ Maltohexaose + D-Glucose 1-phosphate in the cytosol. Maltodextrin phosphorylase (maltoheptaose) (EC 2.4.1.1), no gene assigned.
- D-Glucose 1-phosphate ⇌ D-Glucose 6-phosphate in the cytosol. Phosphoglucomutase (EC 5.4.2.2, 5.4.2.5, 5.4.2.8), no gene assigned.
- Fructoselysine Phosphate + H2O ⇌ D-Glucose 6-phosphate + lys-L in the cytosol. Fructoselysine phosphate deglycase, no gene assigned.
- D-Glucose 6-phosphate + UDPglucose → Alpha,alpha'-Trehalose 6-phosphate + H+ + UDP C9H11N2O12P2 in the cytosol. Alpha,alpha-trehalose-phosphate synthase (UDP-forming) (EC 2.4.1.15), no gene assigned.
- H2O + Alpha,alpha'-Trehalose 6-phosphate → D-Glucose 6-phosphate + glc-D in the cytosol. Trehalose-6-phosphate hydrolase (EC 3.2.1.122, 3.2.1.93), no gene assigned.
- H2O + Alpha,alpha'-Trehalose 6-phosphate → Phosphate + Trehalose in the cytosol. Trehalose-phosphatase (EC 3.1.3.12), no gene assigned.
- H2O + Trehalose → 2 glc-D in the cytosol. Alpha,alpha-trehalase (EC 3.2.1.28), no gene assigned.
- Alpha-D-Galactose 1-phosphate + UDPglucose ⇌ D-Glucose 1-phosphate + UDPgalactose in the cytosol. UDPglucose--hexose-1-phosphate uridylyltransferase (EC 2.7.7.12), no gene assigned.
- UDPglucose ⇌ UDPgalactose in the cytosol. UDPglucose 4-epimerase (EC 5.1.3.2), no gene assigned.
- Acetoacetate + Acetyl-CoA → Acetate + Acetoacetyl-CoA in the cytosol. Acetyl-CoA:acetoacetyl-CoA transferase (EC 2.8.3.8, 2.8.3.9), no gene assigned.
- N-acetylmuramate 6-phosphate + H2O → lac-D + N-Acetyl-D-glucosamine 6-phosphate in the cytosol. N-acetylmuramate 6-phosphate hydrolase (EC 4.2.1.126), no gene assigned.
- N-Acetyl-D-mannosamine 6-phosphate ⇌ N-Acetyl-D-glucosamine 6-phosphate in the cytosol. N-acetylmannosamine 6-phosphate epimerase (EC 5.1.3.9), no gene assigned.
- H2O + NADP+ + Propanal → 2 H+ + NADPH + Propionate (n-C3:0) in the cytosol. Aldehyde dehydrogenase (propanal, NADP), no gene assigned.
- ATP C10H12N5O13P3 + CoA + Propionate (n-C3:0) → ADP C10H12N5O10P2 + Propanoyl-CoA + Phosphate in the cytosol. Acetate-CoA ligase (ADP-forming) (EC 6.2.1.13), no gene assigned.
- ADP C10H12N5O10P2 + Propanoyl phosphate ⇌ ATP C10H12N5O13P3 + Propionate (n-C3:0) in the cytosol. Propionate kinase (EC 2.7.2.15), no gene assigned.
- Butanal C4H8O + H2O + NAD+ → Butyrate (n-C4:0) + 2 H+ + NADH in the cytosol. Aldehyde dehydrogenase (butanal, NAD), no gene assigned.
- Acetyl-CoA + Butyrate (n-C4:0) → Acetate + Butanoyl-CoA in the cytosol. Acetyl-CoA:butyrate-CoA transferase (EC 2.8.3.8), no gene assigned.
- all-D + ATP C10H12N5O13P3 → ADP C10H12N5O10P2 + H+ + D-Allose 6-phosphate in the cytosol. Allose kinase (EC 2.7.1.55), no gene assigned.
- D-Allose 6-phosphate ⇌ Allulose 6-phosphate in the cytosol. Allose 6-phosphate isomerase (EC 5.3.1.6), no gene assigned.
- Allantoate + 2 H2O + 2 H+ → (-)-Ureidoglycolate + CO2 + 2 Ammonium in the cytosol. Allantoate amidohydrolase (EC 3.5.3.9), no gene assigned.
- arab-L ⇌ rbl-L in the cytosol. L-arabinose isomerase (EC 5.3.1.4, 5.3.1.5), no gene assigned.
- ATP C10H12N5O13P3 + rbl-L → ADP C10H12N5O10P2 + H+ + ru5p-L in the cytosol. L-ribulokinase (L-ribulose) (EC 2.7.1.16), no gene assigned.
- ru5p-L ⇌ xu5p-D in the cytosol. L-ribulose-phosphate 4-epimerase (EC 5.1.3.4), no gene assigned.
- Cytidine + H2O → Cytosine + rib-D in the cytosol. Cytidine hydrolase (EC 3.2.2.3, 3.2.2.8), no gene assigned.
- ATP C10H12N5O13P3 + rib-D → ADP C10H12N5O10P2 + H+ + Alpha-D-Ribose 5-phosphate in the cytosol. Ribokinase (EC 2.7.1.15), no gene assigned.
- Alpha-D-Ribose 1-phosphate ⇌ Alpha-D-Ribose 5-phosphate in the cytosol. Phosphopentomutase (EC 5.4.2, 5.4.2.2, 5.4.2.7), no gene assigned.
- 2,3-diaminopropionate + H2O → Pyruvate + 2 Ammonium in the cytosol. 2,3-diaminopropionate amonnia lyase (EC 4.3.1.15), no gene assigned.
- 2-Dehydro-3-deoxy-D-galactonate + ATP C10H12N5O13P3 → ADP C10H12N5O10P2 + H+ + 2-Dehydro-3-deoxy-D-galactonate 6-phosphate in the cytosol. 2-dehydro-3-deoxygalactonokinase (EC 2.7.1.178, 2.7.1.58), no gene assigned.
- 2-Dehydro-3-deoxy-D-gluconate + ATP C10H12N5O13P3 → ADP C10H12N5O10P2 + 2-Dehydro-3-deoxy-D-gluconate 6-phosphate + H+ in the cytosol. 2-dehydro-3-deoxygluconokinase (EC 2.7.1.178, 2.7.1.45), no gene assigned.
- Dihydroxyacetone + Phosphoenolpyruvate → Pyruvate + Dihydroxyacetone phosphate in the cytosol. Dihydroxyacetone phosphotransferase (EC 2.7.1.121), no gene assigned.
- L-Fuculose 1-phosphate ⇌ lald-L + Dihydroxyacetone phosphate in the cytosol. L-fuculose 1-phosphate aldolase (EC 4.1.2.17), no gene assigned.
- Glycerol 3-phosphate + NADP+ ⇌ H+ + NADPH + Dihydroxyacetone phosphate in the cytosol. Glycerol-3-phosphate dehydrogenase (NADP) (EC 1.1.1.94), no gene assigned.
- L-Rhamnulose 1-phosphate ⇌ lald-L + Dihydroxyacetone phosphate in the cytosol. Rhamnulose-1-phosphate aldolase (EC 4.1.2.19), no gene assigned.
- tagdp-D ⇌ Glyceraldehyde 3-phosphate + Dihydroxyacetone phosphate in the cytosol. Tagatose-bisphosphate aldolase (EC 4.1.2.40), no gene assigned.
- H2O + lald-L + NAD+ → 2 H+ + lac-L + NADH in the cytosol. Lactaldehyde dehydrogenase (EC 1.2.1.22), no gene assigned.
- H+ + lald-L + NADH ⇌ (S)-Propane-1,2-diol + NAD+ in the cytosol. Lacaldehyde reductase (S-propane-1,2-diol forming) (EC 1.1.1.77), no gene assigned.
- Cis-3-(3-carboxyethyl)-3,5-cyclohexadiene-1,2-diol + NAD+ → H+ + 3-(2,3-Dihydroxyphenyl)propanoate + NADH in the cytosol. 2,3-dihydroxyphenylpropionate dehydrogenase (EC 1.3.1.87), no gene assigned.
- 2,3-Dioxo-L-gulonate + H+ + NADH → 3-Dehydro-L-gulonate + NAD+ in the cytosol. 2,3 dioxo-L-gulonate reductase (EC 1.1.1.130), no gene assigned.
- 3-Dehydro-L-gulonate + ATP C10H12N5O13P3 → ADP C10H12N5O10P2 + H+ + 3-keto-L-gulonate-6-phosphate in the cytosol. 3-keto-L-gulonate kinase (EC 2.7.1.53), no gene assigned.
- 3-keto-L-gulonate-6-phosphate + H+ → CO2 + xu5p-L in the cytosol. 3-keto-L-gulonate 6-phosphate decarboxylase (EC 4.1.1.85), no gene assigned.
- xu5p-L → ru5p-L in the cytosol. L-xylulose 5-phosphate 3-epimerase (EC 5.-.-.-, 5.1.3.22), no gene assigned.
- fuc-L ⇌ fcl-L in the cytosol. L-fucose isomerase (EC 5.3.1.3), no gene assigned.
- ATP C10H12N5O13P3 + fcl-L → ADP C10H12N5O10P2 + H+ + L-Fuculose 1-phosphate in the cytosol. L-fuculokinase (EC 2.7.1.51), no gene assigned.
- ATP C10H12N5O13P3 + D-Fructose 1-phosphate → ADP C10H12N5O10P2 + H+ + D-Fructose 1,6-bisphosphate in the cytosol. Fructose-1-phosphate kinase (EC 2.7.1.56), no gene assigned.
- Psicoselysine ⇌ Fructoselysine in the cytosol. Fructoselysine 3-epimerase, no gene assigned.
- ATP C10H12N5O13P3 + Fructoselysine → ADP C10H12N5O10P2 + H+ + Fructoselysine Phosphate in the cytosol. Fructoselysine Kinase, no gene assigned.
- Glycerol 2-phosphate + H2O → Phosphate + Glycerol in the periplasm. Glycerol 2-phosphate phosphatase (periplasmic) (EC 3.1.3.19), no gene assigned.
- gal-bD → D-Galactose in the periplasm. Aldose-1-epimerase (EC 5.1.3.3), no gene assigned.
- H2O + Melibiose C12H22O11 → D-Galactose + glc-D in the cytosol. A-galactosidase (melibiose) (EC 3.2.1.22), no gene assigned.
- ATP C10H12N5O13P3 + D-Galactose ⇌ ADP C10H12N5O10P2 + H+ + Alpha-D-Galactose 1-phosphate in the cytosol. Galactokinase (EC 2.7.1.6), no gene assigned.
- Gamma-glutamyl-putrescine + H2O + O2 → Hydrogen peroxide + Ammonium + Gamma-glutamyl-gamma-butyraldehyde in the cytosol. Gamma glutamyl putrescine oxidase, no gene assigned.
- D-Glucarate → H2O + 5-Dehydro-4-deoxy-D-glucarate in the cytosol. Glucarate dehydratase (EC 4.2.1.40), no gene assigned.
- 5-Dehydro-4-deoxy-D-glucarate → Pyruvate + 2-Hydroxy-3-oxopropanoate in the cytosol. 5-dehydro-4-deoxyglucarate aldolase (EC 4.1.2.20), no gene assigned.
- Hydroxypyruvate ⇌ 2-Hydroxy-3-oxopropanoate in the cytosol. Hydroxypyruvate isomerase (EC 5.3.1.22), no gene assigned.
- 2-Hydroxy-3-oxopropanoate + H+ + NADH ⇌ NAD+ + (R)-Glycerate in the cytosol. Tartronate semialdehyde reductase (EC 1.1.1, 1.1.1.60), no gene assigned.
- Galactitol 1-phosphate + NAD+ ⇌ H+ + tag6p-D + NADH in the cytosol. Galactitol-1-phosphate dehydrogenase (EC 1.1.1.251, 1.1.1.), no gene assigned.
- ATP C10H12N5O13P3 + tag6p-D → tagdp-D + ADP C10H12N5O10P2 + H+ in the cytosol. Phosphofructokinase (EC 2.7.1.11, 2.7.1.144, 2.7.1.56), no gene assigned.
- ATP C10H12N5O13P3 + Glycerol → ADP C10H12N5O10P2 + H+ + Glycerol 3-phosphate in the cytosol. Glycerol kinase (EC 2.7.1.30), no gene assigned.
- D-Glucuronate ⇌ D-Fructuronate in the cytosol. Glucuronate isomerase (D-glucuronate) (EC 5.3.1.12), no gene assigned.
- D-Mannonate + NAD+ ⇌ H+ + D-Fructuronate + NADH in the cytosol. Mannonate oxidoreductase (EC 1.1.1.57), no gene assigned.
- H+ + Hydroxypyruvate + NADH → NAD+ + (R)-Glycerate in the cytosol. Hydroxypyruvate reductase (NADH) (EC 1.1.1.26, 1.1.1.29, 1.1.1.81), no gene assigned.
- H+ + Hydroxypyruvate + NADPH → NADP+ + (R)-Glycerate in the cytosol. Hydroxypyruvate reductase (NADPH) (EC 1.1.1, 1.1.1.79, 1.1.1.81), no gene assigned.
- Acetyl-CoA + Hexanoate (n-C6:0) → Acetate + Hexanoyl-CoA (n-C6:0CoA) in the cytosol. Acetyl-CoA:hexanoate-CoA transferase (EC 2.8.3.8), no gene assigned.
- 5-Dehydro-D-gluconate + H+ + NADPH → NADP+ + idon-L in the cytosol. L-indonate 5-dehydrogenase (NADP) (EC 1.1.1.264), no gene assigned.
- H2O + Lactose C12H22O11 → D-Galactose + glc-D in the cytosol. B-galactosidase (EC 3.2.1.108, 3.2.1.23), no gene assigned.
- H2O + Lactose C12H22O11 → glc-D + D-Galactose in the periplasm. B-galactosidase (EC 3.2.1.108, 3.2.1.23), no gene assigned.
- lyx-L → xylu-L in the cytosol. Lyxose isomerase (EC 5.3.1.-), no gene assigned.
- ATP C10H12N5O13P3 + xylu-L → ADP C10H12N5O10P2 + H+ + xu5p-L in the cytosol. L-xylulokinase (EC 2.7.1.53), no gene assigned.
- mal-D + NAD+ → Pyruvate + CO2 + NADH in the cytosol. Malate decarboxylating oxidoreductase (decarboxylating) (EC 1.1.1.83), no gene assigned.
- H2O + 2(alpha-D-Mannosyl-6-phosphate)-D-glycerate → D-Mannose 6-phosphate + (R)-Glycerate in the cytosol. 2-O-alpha-mannosyl-6-phosphate-D-glycerate hydrolase (EC 3.2.1.170), no gene assigned.
- H2O + D-Mannose 6-phosphate → Phosphate + D-Mannose in the cytosol. Mannose 6-phosphate phosphatase, no gene assigned.
- D-Mannose 1-phosphate ⇌ D-Mannose 6-phosphate in the cytosol. Phosphomannomutase (EC 5.4.2.8), no gene assigned.
- 2-Methylcitrate → H2O + Cis-2-Methylaconitate in the cytosol. 2-methylcitrate dehydratase (EC 4.2.1.79), no gene assigned.
- H2O + Maltopentaose → Maltotetraose + glc-D in the cytosol. Maltodextrin glucosidase (maltopentaose) (EC 3.2.1.20, 3.2.1.74), no gene assigned.
- H2O + Maltotetraose → Maltotriose C18H32O16 + glc-D in the cytosol. Maltodextrin glucosidase (maltotetraose), no gene assigned.
- Maltose C12H22O11 + Maltotriose C18H32O16 → Maltotetraose + glc-D in the cytosol. Amylomaltase (maltotriose) (EC 2.4.1.25), no gene assigned.
- H2O + Maltotriose C18H32O16 → glc-D + Maltose C12H22O11 in the cytosol. Maltodextrin glucosidase (maltotriose) (EC 3.2.1.20), no gene assigned.
- Maltose C12H22O11 + Maltopentaose → Maltohexaose + glc-D in the cytosol. Amylomaltase (maltopentaose) (EC 2.4.1.25), no gene assigned.
- Acetyl-CoA + Maltose C12H22O11 ⇌ Acetyl-maltose + CoA in the cytosol. Maltose O-acetyltransferase (EC 2.3.1.79), no gene assigned.
- H+ + (S)-Methylmalonyl-CoA → CO2 + Propanoyl-CoA in the cytosol. Methylmalonyl-CoA decarboxylase (EC 4.1.1.41, 4.1.1.9), no gene assigned.
- Succinyl-CoA → (R)-Methylmalonyl-CoA in the cytosol. Methylmalonyl-CoA mutase (EC 5.4.99.2), no gene assigned.
- 2-Oxobutanoate + CoA → Propanoyl-CoA + Formate in the cytosol. 2-Oxobutanoate formate lyase (EC 2.3.1, 2.3.1.54), no gene assigned.
- ATP C10H12N5O13P3 + CoA + Phenylacetic acid → Diphosphate + AMP C10H12N5O7P + Phenylacetyl-CoA in the cytosol. Phenylacetate-CoA ligase (EC 6.2.1.30), no gene assigned.
- 2-Phosphoglycolate + H2O → Phosphate + Glycolate C2H3O3 in the cytosol. Phosphoglycolate phosphatase (EC 3.1.3.18), no gene assigned.
- Glycolate C2H3O3 + Menaquinone 8 → Menaquinol 8 + Glyoxylate in the cytosol. Glycolate oxidase, no gene assigned.
- 2-Demethylmenaquinone 8 + Glycolate C2H3O3 → 2-Demethylmenaquinol 8 + Glyoxylate in the cytosol. Glycolate oxidase, no gene assigned.
- 6 H2O + Myo-Inositol hexakisphosphate → 6 Phosphate + Myo-Inositol in the periplasm. Phytase (periplasm), no gene assigned.
- 2-Deoxy-D-ribose 1-phosphate ⇌ 2-Deoxy-D-ribose 5-phosphate in the cytosol. Phosphopentomutase 2 (deoxyribose) (EC 5.4.2.7), no gene assigned.
- 2-Deoxy-D-ribose 5-phosphate → Acetaldehyde + Glyceraldehyde 3-phosphate in the cytosol. Deoxyribose-phosphate aldolase (EC 4.1.2.4), no gene assigned.
- Acetaldehyde + H2O + NAD+ → Acetate + 2 H+ + NADH in the cytosol. Aldehyde dehydrogenase (acetaldehyde, NAD) (EC 1.2.1.3, 1.2.1.5), no gene assigned.
- Acetaldehyde + H2O + NADP+ → Acetate + 2 H+ + NADPH in the cytosol. Aldehyde dehydrogenase (acetaldehyde, NADP) (EC 1.2.1.-, 1.2.1.4, 1.2.1.5), no gene assigned.
- ATP C10H12N5O13P3 + Alpha-D-Ribose 1-phosphate → ADP C10H12N5O10P2 + H+ + D-Ribose 1,5-bisphosphate in the cytosol. Ribose 1-phosphokinase, no gene assigned.
- ATP C10H12N5O13P3 + D-Ribose 1,5-bisphosphate → ADP C10H12N5O10P2 + 5-Phospho-alpha-D-ribose 1-diphosphate in the cytosol. Ribose-1,5-bisphosphokinase (EC 2.7.4.23), no gene assigned.
- H2O + Alpha-D-Ribose 5-phosphate → Phosphate + rib-D in the periplasm. Ribose 5-phosphate phosphatase, no gene assigned.
- L-Rhamnose ⇌ L-Rhamnulose in the cytosol. L-rhamnose isomerase (EC 5.3.1.14), no gene assigned.
- ATP C10H12N5O13P3 + L-Rhamnulose → ADP C10H12N5O10P2 + H+ + L-Rhamnulose 1-phosphate in the cytosol. Rhamnulokinase (EC 2.7.1.5), no gene assigned.
- D-Altronate + NAD+ ⇌ H+ + D-Tagaturonate + NADH in the cytosol. Tagaturonate reductase (EC 1.1.1.58), no gene assigned.
- tartr-L → H2O + Oxaloacetate in the cytosol. L(+)-tartrate dehydratase (EC 4.2.1.32), no gene assigned.
- H2O + Trehalose → 2 glc-D in the periplasm. Alpha,alpha-trehalase (periplasm) (EC 3.2.1.28), no gene assigned.
- H2O + UDP-N-acetyl-D-glucosamine → UMP C9H11N2O9P + N-Acetyl-D-glucosamine 1-phosphate + 2 H+ in the periplasm. UDP-N-acetyl-D-glucosamine pyrophosphohydrolase (periplasm) (EC 3.6.1.45), no gene assigned.
- N-Acetyl-D-glucosamine 1-phosphate + H2O → Phosphate + N-Acetyl-D-glucosamine in the periplasm. N-acetyl-D-glucosamine 1-phosphatase (periplasm) (EC 3.1.3.10), no gene assigned.
- H2O + UDPglucose → UMP C9H11N2O9P + D-Glucose 1-phosphate + 2 H+ in the periplasm. UDPglucose pyrophosphohydrolase (EC 3.6.1.45, 3.6.1.8, 3.6.1.9), no gene assigned.
- H2O + UDP-D-glucuronate → UMP C9H11N2O9P + D-Glucuronate 1-phosphate + 2 H+ in the periplasm. UDP-D-glucuronate pyrophosphohydrolase (periplasm), no gene assigned.
- D-Glucuronate 1-phosphate + H2O → D-Glucuronate + Phosphate in the periplasm. Glucuronate 1-phosphate phosphatase (periplasm), no gene assigned.